Path2Models BMID000000141364: Starch and sucrose metabolism
Organism: Corynebacterium diphtheriae (strain 31A)
23 reactions and 29 genes.
The model assigns no subsystems; reactions are grouped by the KEGG pathway of their KEGG reaction, so a group may be only a fragment of its pathway. Arrows are two-way because the pipeline did not curate directions.

- beta-D-fructofuranose 6-phosphate(2-) ⇌ alpha-D-glucose 6-phosphate(2-) in the intracellular. alpha-D-Glucose 6-phosphate ketol-isomerase (EC 5.3.1.9), encoded by CD31A_0843 or MetaCyc_GH9X_864_MONOMER. KEGG R02740.
- alpha-D-glucose 6-phosphate(2-) ⇌ alpha-D-glucose 1-phosphate(2-) in the intracellular. alpha-D-Glucose 1-phosphate 1,6-phosphomutase (EC 5.4.2.10, 5.4.2.2, 5.4.2.5, 5.4.2.6, 5.4.2.8), encoded by CD31A_1882 or MetaCyc_GH9X_1923_MONOMER. KEGG R00959.
- H(+) + diphosphate(3-) + UDP-D-glucose(2-) ⇌ H(+) + UTP (3-) + alpha-D-glucose 1-phosphate(2-) in the intracellular. UTP:alpha-D-glucose-1-phosphate uridylyltransferase (EC 2.7.7.9), encoded by CD31A_0872 or MetaCyc_GH9X_893_MONOMER. KEGG R00289.
- H(+) + ATP + alpha-D-glucose 1-phosphate(2-) ⇌ diphosphate(3-) + ADP-D-glucose in the intracellular. ATP:alpha-D-glucose-1-phosphate adenylyltransferase (EC 2.7.7.27), encoded by CD31A_0998 or MetaCyc_GH9X_1021_MONOMER. KEGG R00948.
- linear maltodextrin + ADP ⇌ ADP-D-glucose + linear maltodextrin in the intracellular. ADP-glucose:1,4-alpha-D-glucan 4-alpha-D-glucosyltransferase (EC 2.4.1.21), encoded by CD31A_0997. KEGG R02421, R06049.
- linear maltodextrin ⇌ starch in the intracellular. 1,4-alpha-D-Glucan:1,4-alpha-D-glucan 6-alpha-D-(1,4-alpha-D-glucano)-transferase (EC 2.4.1.18), encoded by CD31A_1073. KEGG R02110, R06186.
- starch ⇌ starch + H2O in the intracellular. 1,4-alpha-D-Glucan glucanohydrolase (EC 3.2.1.1), encoded by CD31A_0530. KEGG R02108, R06209.
- linear maltodextrin + alpha-D-glucose 1-phosphate(2-) ⇌ starch + phosphate in the intracellular. 1,4-alpha-D-Glucan:orthophosphate alpha-D-glucosyltransferase (EC 2.4.1.1), encoded by CD31A_1568. KEGG R02111, R06185.
- alpha,alpha-trehalose ⇌ starch in the intracellular. R09995, encoded by CD31A_1587. KEGG R09995.
- maltose ⇌ D-glucopyranose + linear maltodextrin in the intracellular. 1,4-alpha-D-Glucan:1,4-alpha-D-glucan 4-alpha-D-glycosyltransferase (EC 2.4.1.25), encoded by CD31A_1732 or CD31A_0529. KEGG R05196, R06069.
- linear maltodextrin + phosphate ⇌ alpha-maltose 1-phosphate + linear maltodextrin in the intracellular. alpha-maltose 1-phosphate:(1->4)-alpha-D-glucan 4-alpha-D-maltosyltransferase (EC 2.4.99.16), encoded by CD31A_1074. KEGG R09994.
- H(+) + alpha-D-glucose 6-phosphate(2-) + ADP ⇌ ATP + alpha-D-glucose in the intracellular. ATP:alpha-D-glucose 6-phosphotransferase (EC 2.7.1.1, 2.7.1.2), encoded by CD31A_0516 or CD31A_1634 or CD31A_1422. KEGG R01786.
- sucrose + H2O ⇌ beta-D-fructofuranose + alpha-D-glucose in the intracellular. sucrose alpha-glucohydrolase (EC 3.2.1.20, 3.2.1.21, 3.2.1.22, 3.2.1.26, 3.2.1.48), encoded by CD31A_0529 or CD31A_0995 or CD31A_2245 or MetaCyc_GH9X_2298_MONOMER. KEGG R00802, R06088.
- maltose + H2O ⇌ 2 alpha-D-glucose in the intracellular. maltose glucohydrolase (EC 3.2.1.20), encoded by CD31A_0529 or CD31A_1732. KEGG R00028, R06084.
- H2O + alpha-D-glucose 6-phosphate(2-) ⇌ phosphate + alpha-D-glucose in the intracellular. alpha-D-Glucose 6-phosphate phosphohydrolase (EC 3.1.3.9), encoded by CD31A_0516 or CD31A_1422 or CD31A_1634. KEGG R01788.
- H(+) + ADP + beta-D-fructofuranose 6-phosphate(2-) ⇌ beta-D-fructofuranose + ATP in the intracellular. ATP:D-fructose 6-phosphotransferase (EC 2.7.1.1, 2.7.1.4), encoded by CD31A_2244. KEGG R00760, R00867.
- H2O + Sucrose 6-phosphate ⇌ beta-D-fructofuranose + alpha-D-glucose 6-phosphate(2-) in the intracellular. Sucrose 6-phosphate fructohydrolase (EC 3.2.1.26, 3.2.1.-), encoded by CD31A_0995 or CD31A_2245. KEGG R03921.
- H(+) + UDP + alpha,alpha-trehalose 6-phosphate(2-) ⇌ alpha-D-glucose 6-phosphate(2-) + UDP-D-glucose(2-) in the intracellular. UDPglucose:D-glucose-6-phosphate 1-alpha-D-glucosyltransferase (EC 2.4.1.15), encoded by CD31A_1943 or MetaCyc_GH9X_1993_MONOMER. KEGG R02737, R06226.
- H2O + UDP-D-glucose(2-) + 2 NAD(+) ⇌ 3 H(+) + 2 NADH(2-) + UDP-alpha-D-glucuronate(3-) in the intracellular. UDP-glucose:NAD+ 6-oxidoreductase (EC 1.1.1.22), encoded by CD31A_2166 or MetaCyc_GH9X_2219_MONOMER. KEGG R00286.
- 2 H(+) + Sucrose 6-phosphate + Protein histidine ⇌ sucrose + Protein N(pi)-phospho-L-histidine in the intracellular. protein-Npi-phospho-L-histidine:sugar phosphotransferase (EC 2.7.1.69), encoded by CD31A_2246. KEGG R00811.
- H2O + alpha,alpha-trehalose 6-phosphate(2-) ⇌ alpha,alpha-trehalose + phosphate in the intracellular. Trehalose-6-phosphate phosphohydrolase (EC 3.1.3.12), encoded by CD31A_1945 or MetaCyc_GH9X_1993_MONOMER. KEGG R02778, R06228.
- alpha,alpha-trehalose ⇌ maltose in the intracellular. Maltose alpha-D-glucosylmutase (EC 5.4.99.16, 5.4.99.6), encoded by CD31A_0530. KEGG R01557, R06218.
- beta-D-glucose 1-phosphate(2-) ⇌ beta-D-glucose 6-phosphate(2-) in the intracellular. beta-D-Glucose 1-phosphate 1,6-phosphomutase (EC 5.4.2.6), no gene assigned. KEGG R02728.